One subsystem of YL31 (AGStecher/OMM12-Resource), a genome-scale metabolic model of Flavonifractor plautii: 8 reactions and 7 genes.

reaction | equation | compartment | EC | gene rule | PMID
dihydrophloroglucinol:NADP+ oxidoreductase | NADP + Dihydrophloroglucinol <-> H+ + NADPH + Phloroglucinol | cytosol | 1.3.1.57 | QQR06390_1 | -
rxn07622 | H2O + Dihydrophloroglucinol -> H+ + 3-Hydroxy-5-oxohexanoate | cytosol | 3.7.1.- | QQR06392_1 | -
3-hydroxy-5-oxohexanoyl-CoA:acetate CoA-transferase | H+ + Acetyl-CoA + 3-Hydroxy-5-oxohexanoate <-> Acetate + 3-Hydroxy-5-oxohexanoyl-CoA | cytosol | 2.8.3.1, 2.8.3.8 | (QQR04374_1 or QQR04680_1 or QQR04688_1 or QQR04778_1) and QQR07583_1 | -
Butanoyl-CoA:acetate CoA-transferase | Acetate + Butyryl-CoA <-> Acetyl-CoA + Butyrate | cytosol | 2.8.3.1, 2.8.3.8 | (QQR04374_1 or QQR04680_1 or QQR04688_1 or QQR04778_1) and QQR07583_1 | -
Acetoacetyl-CoA:acetate CoA-transferase | Acetate + Acetoacetyl-CoA <-> Acetyl-CoA + Acetoacetate | cytosol | 2.8.3.1, 2.8.3.8 | (QQR04374_1 or QQR04680_1 or QQR04688_1 or QQR04778_1) and QQR07583_1 | -
rxn07624 | CoA + 3-Hydroxy-5-oxohexanoyl-CoA <-> H+ + Acetyl-CoA + (S)-3-Hydroxybutyryl-CoA | cytosol | 2.3.1.- | - | -
Acetyl-CoA:hexanoate-CoA transferase | Acetyl-CoA + Hexanoate <-> Acetate + Hexanoyl-CoA | cytosol | 2.8.3.1, 2.8.3.8 | (QQR04374_1 or QQR04680_1 or QQR04688_1 or QQR04778_1) and QQR07583_1 | -
Acyl-CoA:acetate CoA-transferase | Acetate + Acyl-CoA -> H+ + Acetyl-CoA + Alkanate | cytosol | 2.8.3.1, 2.8.3.8 | (QQR04374_1 or QQR04680_1 or QQR04688_1 or QQR04778_1) and QQR07583_1 | -

Genes: QQR04374_1, QQR04680_1, QQR04688_1, QQR04778_1, QQR07583_1, QQR06390_1, QQR06392_1

Subsystem: PHLOROGLUCINOL-DEG-PWY